sucrose biosynthesis II in Limosilactobacillus reuteri
Subsystem of Lreu_ra_me (Lactobacillus_reuteri_MM41A_GEM), a genome-scale metabolic model of Limosilactobacillus reuteri. It holds 4 reactions and 5 genes.

reaction | equation | compartment | EC | gene rule | PMID
GLUCOKIN-RXN: glucokinase;alpha-D-glucopyranose 6-kinase;ATP:D-glucose 6-phosphotransferase;hexokinase | ATP + D-Glucose → ADP + D-glucose-6-phosphate + H+ | unknownCompartment1 | - | MBLCLPDI_01341 or MBLCLPDI_01836 | -
PHOSPHOGLUCMUT-RXN: phosphoglucomutase;alpha-phosphoglucomutase | alpha-D-glucopyranose 1-phosphate ⇌ D-glucose-6-phosphate | unknownCompartment1 | - | MBLCLPDI_00411 | -
PGLUCISOM-RXN: phosphohexose isomerase;phosphoglucose isomerase;glucose-6-phosphate isomerase;Glucose-6-phosphate isomerase;glucose 6-phosphate isomerase | D-glucose-6-phosphate ⇌ beta-D-fructofuranose 6-phosphate | unknownCompartment1 | - | MBLCLPDI_00462 | -
GLUC1PURIDYLTRANS-RXN: UTP-glucose-1-phosphate uridylyltransferase;UTP--glucose-1-phosphate uridylyltransferase;UDP-glucose pyrophosphorylase;UTPmdashglucose-1-phosphate uridylyltransferase;UTP:glucose-1-phosphate uridylyltransferase;UDP-galactose/glucose pyrophosphorylase;UDP-D-glucose pyrophosphorylase | alpha-D-glucopyranose 1-phosphate + H+ + UTP ⇌ UDP-alpha-D-glucose + diphosphate | unknownCompartment1 | - | MBLCLPDI_00403 | 16829585